One subsystem of Path2Models BMID000000142545, a genome-scale metabolic model of Streptococcus pneumoniae serotype 3 (strain OXC141): 3 reactions and 3 genes.
The model assigns no subsystems; reactions are grouped by the KEGG pathway of their KEGG reaction, so a group may be only a fragment of its pathway. Arrows are two-way because the pipeline did not curate directions.

- (6R)-5,10-methylenetetrahydrofolate + H2O + glycine <=> L-serine + (6S)-5,6,7,8-tetrahydrofolate in the intracellular. 5,10-Methylenetetrahydrofolate:glycine hydroxymethyltransferase (EC 2.1.2.1), encoded by SPNOXC_09220.
- H(+) + diphosphate(3-) + AMP + L-asparagine zwitterion <=> NH4(+) + ATP + L-aspartate(1-) in the intracellular. L-aspartate:ammonia ligase (AMP-forming) (EC 6.3.1.1, 6.3.5.4), encoded by SPNOXC_17300 or SPNOXC_17570.
- NH4(+) + L-aspartate(1-) <=> L-asparagine zwitterion + H2O in the intracellular. L-Asparagine amidohydrolase (EC 3.5.1.1, 3.5.1.38, 3.5.5.4), encoded by SPNOXC_17570 or SPNOXC_17300.

Genes: SPNOXC_17300, SPNOXC_17570, SPNOXC_09220

Subsystem: Cyanoamino acid metabolism